2702.181 (emmamglass/bacterialvaginosis_interactions): Glycine, serine and threonine metabolism
Organism: Gardnerella vaginalis
12 reactions and 11 genes.
The model file names no subsystems; reactions are grouped by the subsystem or pathway that their identifiers have in BiGG, VMH, KEGG or MetaCyc, so a group may be only a fragment of its pathway.
Gene identifiers with a prefix, such as blo:BL0493, appear to be sequence matches in KEGG and can belong to other species.

1. Aspartate Kinase (rxn27724_c), EC 2.7.2.4
   L-Aspartate + ATP ⇌ 4-Phospho-L-aspartate + ADP  (cytosol)
   Genes: blo:BL0493 or gvg:HMPREF0421_20042

2. Aspartate-Semialdehyde Dehydrogenase (rxn33374_c), EC 1.2.1.11
   NADPH + H+ + 4-Phospho-L-aspartate ⇌ NADP + Phosphate + L-Aspartate4-semialdehyde  (cytosol)
   Genes: gva:HMPREF0424_0130 or kci:CKCE_0405

3. Homoserine Dehydrogenase (rxn27933_c), EC 1.1.1.3
   L-Homoserine + NAD ⇌ L-Aspartate4-semialdehyde + NADH + H+  (cytosol)
   Genes: gva:HMPREF0424_1231

4. Homoserine Dehydrogenase (rxn27932_c), EC 1.1.1.3
   NADP + L-Homoserine ⇌ NADPH + H+ + L-Aspartate4-semialdehyde  (cytosol)
   Genes: gva:HMPREF0424_1231

5. L-O-Phosphoserine phosphohydrolase (rxn30983_c), EC 3.1.3.3
   phosphoserine + H2O → Phosphate + L-Serine  (cytosol)
   Genes: gva:HMPREF0424_0898

6. L-Serine Ammonia-Lyase (rxn32961_c), EC 4.2.1.13, 4.3.1.17, 4.3.1.19
   L-Serine → NH3 + Pyruvate  (cytosol)
   Genes: gva:HMPREF0424_0569

7. 5,10-Methylenetetrahydrofolate:glycine hydroxymethyltransferase (rxn38130_c), EC 2.1.2.1
   L-Serine + Tetrahydrofolate ⇌ Glycine + 5-10-Methylenetetrahydrofolate + H2O  (cytosol)
   Genes: emt:CPZ25_004365

8. L-Threonine Acetaldehyde-Lyase (Glycine-Forming) (rxn00541_c), EC 4.1.2.5
   L-Threonine ⇌ Glycine + Acetaldehyde  (cytosol)

9. L-Serine Hydro-Lyase [Adding 1-C-(Indol-3-Yl)Glycerol 3-Phosphate; L-Tryptophan And Glyceraldehyde-3-Phosphate-Forming] (rxn01964_c), EC 4.2.1.20
   L-Serine + Indoleglycerol phosphate ⇌ H2O + L-Tryptophan + Glyceraldehyde3-phosphate  (cytosol)

10. ATP:L-homoserine O-phosphotransferase (rxn38153_c), EC 2.7.1.39
   ATP + L-Homoserine → ADP + H+ + O-Phospho-L-homoserine  (cytosol)
   Genes: gva:HMPREF0424_1230

11. O-Phospho-L-homoserine phospho-lyase (adding water) (rxn31088_c), EC 4.2.3.1, 4.2.99.2
   O-Phospho-L-homoserine + H2O → L-Threonine + Phosphate  (cytosol)
   Genes: gva:HMPREF0424_1019

12. Creatine amidinohydrolase (rxn01142_c), EC 3.5.3.3
   Creatine + H2O → Urea + Sarcosine  (cytosol)
   Genes: bph:Bphy_6284